Nitrogen metabolism in Geodermatophilus obscurus (strain ATCC 25078 / DSM 43160 / JCM 3152 / G-20)
Subsystem of Path2Models BMID000000141838, a genome-scale metabolic model of Geodermatophilus obscurus (strain ATCC 25078 / DSM 43160 / JCM 3152 / G-20). It holds 17 reactions and 30 genes.
The model assigns no subsystems; reactions are grouped by the KEGG pathway of their KEGG reaction, so a group may be only a fragment of its pathway. Arrows are two-way because the pipeline did not curate directions.

1. L-Glutamate:ammonia ligase (ADP-forming), EC 6.3.1.2
   H(+) + L-glutamine zwitterion + ADP + phosphate ⇌ NH4(+) + ATP + L-glutamate  (intracellular)
   Genes: Gobs_3373 or Gobs_3398 or MetaCyc_GI00_3411_MONOMER or MetaCyc_GI00_3436_MONOMER

2. L-Glutamate:NADP+ oxidoreductase (transaminating), EC 1.4.1.13
   H(+) + 2-oxoglutarate + L-glutamine zwitterion + NADPH ⇌ NADP(+) + 2 L-glutamate  (intracellular)
   Genes: Gobs_3212 or Gobs_3213 or Gobs_2605 or Gobs_4441 or Gobs_3348 or Gobs_5018

3. L-glutamate:NAD+ oxidoreductase (transaminating), EC 1.4.1.14
   H(+) + NADH(2-) + 2-oxoglutarate + L-glutamine zwitterion ⇌ NAD(+) + 2 L-glutamate  (intracellular)
   Genes: Gobs_3212 or Gobs_3213 or Gobs_2605 or Gobs_4441 or Gobs_3348 or Gobs_5018

4. L-glutamate:NAD+ oxidoreductase (deaminating), EC 1.4.1.2, 1.4.1.3, 1.4.1.4
   H2O + NAD(+) + L-glutamate ⇌ H(+) + NADH(2-) + NH4(+) + 2-oxoglutarate  (intracellular)
   Genes: Gobs_2605 or Gobs_4441 or Gobs_3212 or Gobs_3213 or MetaCyc_GI00_1752_MONOMER or MetaCyc_GI00_2633_MONOMER or MetaCyc_GI00_5051_MONOMER

5. L-Glutamate:NADP+ oxidoreductase (deaminating), EC 1.4.1.13, 1.4.1.2, 1.4.1.3, 1.4.1.4
   H2O + NADP(+) + L-glutamate ⇌ H(+) + NH4(+) + 2-oxoglutarate + NADPH  (intracellular)
   Genes: Gobs_4441 or Gobs_2605 or Gobs_3212 or Gobs_3213

6. L-glutamate:ferredoxin oxidoreductase (transaminating), EC 1.4.7.1
   2 H(+) + 2 reduced ferredoxin + 2-oxoglutarate + L-glutamine zwitterion ⇌ 2 oxidized ferredoxin + 2 L-glutamate  (intracellular)
   Genes: MetaCyc_GI00_2180_MONOMER or MetaCyc_GI00_3251_MONOMER

7. Ammonia:ferredoxin oxidoreductase, EC 1.7.7.1
   7 H(+) + nitrite + 6 reduced ferredoxin ⇌ NH4(+) + 6 oxidized ferredoxin + 2 H2O  (intracellular)
   Genes: Gobs_3053

8. Formamide amidohydrolase, EC 3.5.1.49
   formamide + H2O ⇌ NH4(+) + formate  (intracellular)
   Genes: Gobs_2158 or MetaCyc_GI00_1992_MONOMER or MetaCyc_GI00_2185_MONOMER or MetaCyc_GI00_2186_MONOMER

9. NIRBD-RXN.c, EC 1.6.6.-, 1.7.1.4
   5 H(+) + 3 NADH(2-) + nitrite ⇌ NH4(+) + 2 H2O + 3 NAD(+)  (intracellular)
   Genes: Gobs_3053

10. nitrite:NAD+ oxidoreductase, EC 1.17.3.2, 1.7.1.1, 1.7.1.2
   H(+) + NADH(2-) + nitrate ⇌ nitrite + H2O + NAD(+)  (intracellular)
   Genes: MetaCyc_GI00_4101_MONOMER

11. ethylnitronate:oxygen 2-oxidoreductase (nitrite-forming), EC 1.13.12.16
   H(+) + nitrite + H2O + flavin mononucleotide + acetaldehyde ⇌ FMNH2 + nitroethane + dioxygen  (intracellular)
   Genes: Gobs_4881

12. Nitrite reductase (NAD(P)H), EC 1.7.1.4
   5 H(+) + nitrite + 3 NADPH ⇌ NH4(+) + 2 H2O + 3 NADP(+)  (intracellular)
   Genes: Gobs_3053 or MetaCyc_GI00_3086_MONOMER

13. Carbon-dioxide:ammonia ligase (ADP-forming,carbamate-phosphorylating), EC 6.3.4.16
   3 H(+) + carbamoyl phosphate(2-) + 2 ADP + phosphate ⇌ CO(2) + NH4(+) + H2O + 2 ATP  (intracellular)
   Genes: Gobs_0182 or MetaCyc_GI00_3165_MONOMER

14. carbonate hydro-lyase (carbon-dioxide-forming), EC 1.6.5.4, 4.2.1.1
   H(+) + bicarbonate ⇌ CO(2) + H2O  (intracellular)
   Genes: Gobs_4469 or MetaCyc_GI00_4521_MONOMER or MetaCyc_GI00_4966_MONOMER

15. ammonia:ferricytochrome-c oxidoreductase, EC 1.7.2.2
   6 H(+) + nitrite + 6 ferrocytochrome c ⇌ NH4(+) + 2 H2O + 6 ferricytochrome c  (intracellular)
   Genes: Gobs_3053

16. Nitrile aminohydrolase, EC 3.5.5.1, 3.5.5.2, 3.5.5.5, 3.5.5.7
   2 H2O + a nitrile ⇌ NH4(+) + fatty acid anion  (intracellular)
   Genes: MetaCyc_GI00_51_MONOMER or MetaCyc_GI00_1759_MONOMER

17. ATP:carbamate phosphotransferase, EC 2.7.2.2, 6.3.4.16
   ATP + carbamate ⇌ carbamoyl phosphate(2-) + ADP  (intracellular)
   Genes: Gobs_0182

Genes: Gobs_3212, Gobs_3213, Gobs_2605, Gobs_4441, Gobs_3348, Gobs_5018, MetaCyc_GI00_1752_MONOMER, MetaCyc_GI00_2633_MONOMER, MetaCyc_GI00_5051_MONOMER, Gobs_3373, Gobs_3398, MetaCyc_GI00_3411_MONOMER, MetaCyc_GI00_3436_MONOMER, Gobs_2158, MetaCyc_GI00_1992_MONOMER, MetaCyc_GI00_2185_MONOMER, MetaCyc_GI00_2186_MONOMER, Gobs_4881, Gobs_3053, MetaCyc_GI00_3086_MONOMER, Gobs_4469, MetaCyc_GI00_4521_MONOMER, MetaCyc_GI00_4966_MONOMER, Gobs_0182, MetaCyc_GI00_3165_MONOMER, MetaCyc_GI00_4101_MONOMER, MetaCyc_GI00_51_MONOMER, MetaCyc_GI00_1759_MONOMER, MetaCyc_GI00_2180_MONOMER, MetaCyc_GI00_3251_MONOMER